KBase model GCF_000331995.1: Transport, extracellular
Organism: Thermoclostridium stercorarium subsp. stercorarium DSM 8532
3 reactions and 2 genes.
The model file names no subsystems; reactions are grouped by the subsystem or pathway that their identifiers have in BiGG, VMH, KEGG or MetaCyc, so a group may be only a fragment of its pathway.

reaction | equation | compartment | EC | gene rule | PMID
Na+/Proline-L symporter | L-Proline [extracellular space] + Na+ [extracellular space] <=> L-Proline [cytosol] + Na+ [cytosol] | several | - | CST_RS07730 | -
phosphate transport in/out via three Na+ symporter | Phosphate [extracellular space] + 3 Na+ [extracellular space] <=> Phosphate [cytosol] + 3 Na+ [cytosol] | several | 2.A.58.-.- | CST_RS05205 | -
calcium transport in/out via proton antiporter | Ca2+ [extracellular space] + H+ [cytosol] => Ca2+ [cytosol] + H+ [extracellular space] | several | 2.A.19.-.- | - | -

Genes: CST_RS07730, CST_RS05205